# Glutathione metabolism - Escherichia coli DH1
KEGG pathway edj00480
Organism: Escherichia coli DH1 (Prokaryotes > Bacteria > Enterobacteria > Escherichia)
The steps and any description are KEGG's general ones. This genome's genes are matched to them by orthology.
Class: Metabolism > Metabolism of other amino acids

[Glutathione biosynthesis, glutamate => glutathione (module M00118, complete in this genome)]
1. L-Glutamate => gamma-L-Glutamyl-L-cysteine. ATP + L-Glutamate + L-Cysteine <=> ADP + Orthophosphate + gamma-L-Glutamyl-L-cysteine (R00894, EC 6.3.2.2). Catalysed by glutamate---cysteine ligase: gshA (ECDH1ME8569_2603); glutamate---cysteine ligase / carboxylate-amine ligase: ybdK (ECDH1ME8569_0549).
2. gamma-L-Glutamyl-L-cysteine => Glutathione. ATP + gamma-L-Glutamyl-L-cysteine + Glycine <=> ADP + Orthophosphate + Glutathione (R00497, EC 6.3.2.3). Catalysed by glutathione synthase: gshB (ECDH1ME8569_2847).

[Further reactions]
* 5-Oxoproline => L-Glutamate. ATP + 5-Oxoproline + 2 H2O <=> ADP + Orthophosphate + L-Glutamate (R00251, EC 3.5.2.9). Catalysed by 5-oxoprolinase (ATP-hydrolysing) subunit A: ybgL (ECDH1ME8569_0672); 5-oxoprolinase (ATP-hydrolysing) subunit B: ybgJ (ECDH1ME8569_0670); 5-oxoprolinase (ATP-hydrolysing) subunit C: ybgK (ECDH1ME8569_0671).
* NADPH + Glutathione disulfide => NADP+ + Glutathione. 2 Glutathione + NADP+ <=> Glutathione disulfide + NADPH + H+ (R00115, EC 1.8.1.7). Catalysed by glutathione reductase (NADPH): gor (ECDH1ME8569_3377).
* Glutathione => Glutathione disulfide. Hydrogen peroxide + 2 Glutathione <=> Glutathione disulfide + 2 H2O (R00274, EC 1.11.1.9). Catalysed by glutathione peroxidase: btuE (ECDH1ME8569_1654).
* Glutathione => Cys-Gly + L-Glutamate. Glutathione + H2O <=> Cys-Gly + L-Glutamate (R00494, EC 3.4.19.13). Catalysed by gamma-glutamyltranspeptidase / glutathione hydrolase: ggt (ECDH1ME8569_3324).
* Cys-Gly => Glycine + L-Cysteine. Cys-Gly + H2O <=> L-Cysteine + Glycine (R00899, EC 3.4.11.1, 3.4.11.2, 3.4.11.23, 3.4.13.-). Catalysed by leucyl aminopeptidase: pepA (ECDH1ME8569_4114); aminopeptidase N: pepN (ECDH1ME8569_0883); dipeptidase D: pepD (ECDH1ME8569_0225); PepB aminopeptidase: pepB (ECDH1ME8569_2450).
* Glutathione + L-Amino acid => (5-L-Glutamyl)-L-amino acid + Cys-Gly. Glutathione + L-Amino acid <=> Cys-Gly + (5-L-Glutamyl)-L-amino acid (R01262, EC 2.3.2.2). Catalysed by gamma-glutamyltranspeptidase / glutathione hydrolase: ggt.
* Spermidine + Glutathione => Glutathionylspermidine. ATP + Glutathione + Spermidine <=> ADP + Orthophosphate + Glutathionylspermidine (R01917, EC 6.3.1.8). Catalysed by glutathionylspermidine amidase/synthetase: gsp (ECDH1ME8569_2888).
* Glutathionylspermidine => Spermidine + Glutathione. Glutathionylspermidine + H2O <=> Glutathione + Spermidine (R01918, EC 3.5.1.78). Catalysed by glutathionylspermidine amidase/synthetase: gsp.
* RX + Glutathione => R-S-Glutathione. RX + Glutathione <=> Halide + R-S-Glutathione (R03522, EC 2.5.1.18). Catalysed by glutathione S-transferase: gst (ECDH1ME8569_1579), yliJ (ECDH1ME8569_0790), yfcF (ECDH1ME8569_2239).
* R-S-Glutathione => R-S-Cysteinylglycine + L-Glutamate. R-S-Glutathione + H2O <=> R-S-Cysteinylglycine + L-Glutamate (R03916, EC 2.3.2.2). Catalysed by gamma-glutamyltranspeptidase / glutathione hydrolase: ggt.
* R-S-Cysteinylglycine => S-Substituted L-cysteine + Glycine. R-S-Cysteinylglycine + H2O <=> S-Substituted L-cysteine + Glycine (R04951, EC 3.4.11.1, 3.4.11.2, 3.4.11.23, 3.4.13.-). Catalysed by leucyl aminopeptidase: pepA; aminopeptidase N: pepN; dipeptidase D: pepD; PepB aminopeptidase: pepB.
* Glutathione <=> Cys-Gly + 5-Oxoproline (R11861, EC 4.3.2.7). Catalysed by glutathione-specific gamma-glutamylcyclotransferase: chaC (ECDH1ME8569_1160).
* NADP+ => NADPH. Isocitrate + NADP+ <=> 2-Oxoglutarate + CO2 + NADPH + H+ (R00267, EC 1.1.1.42). Catalysed by isocitrate dehydrogenase: icd (ECDH1ME8569_1071).
* NADP+ => NADPH. 6-Phospho-D-gluconate + NADP+ <=> D-Ribulose 5-phosphate + CO2 + NADPH + H+ (R01528, EC 1.1.1.44). Catalysed by 6-phosphogluconate dehydrogenase: gnd (ECDH1ME8569_1965).
* NADP+ => NADPH. beta-D-Glucose 6-phosphate + NADP+ <=> D-Glucono-1,5-lactone 6-phosphate + NADPH + H+ (R02736, EC 1.1.1.363, 1.1.1.49). Catalysed by glucose-6-phosphate 1-dehydrogenase: zwf (ECDH1ME8569_1798).
* L-Ornithine => Putrescine. L-Ornithine <=> Putrescine + CO2 (R00670, EC 4.1.1.17). Catalysed by ornithine decarboxylase: speF (ECDH1ME8569_0651), speC (ECDH1ME8569_2865).
* Putrescine => Spermidine. S-Adenosylmethioninamine + Putrescine <=> 5'-Methylthioadenosine + Spermidine (R01920, EC 2.5.1.16). Catalysed by spermidine synthase: speE (ECDH1ME8569_0115).
* Cadaverine => Aminopropylcadaverine. S-Adenosylmethioninamine + Cadaverine <=> 5'-Methylthioadenosine + Aminopropylcadaverine (R08359, EC 2.5.1.16). Catalysed by spermidine synthase: speE.

[Modules complete in this genome]
* Glutathione biosynthesis, glutamate => glutathione (M00118)
